bin46.fa_assembly.RAST.mdl (vicru93/Community-scale-metabolic-modelling-in-AD): Pantothenate and CoA biosynthesis
Organism: an organism or community that the file does not name
6 reactions and 10 genes.
The model file names no subsystems; reactions are grouped by the subsystem or pathway that their identifiers have in BiGG, VMH, KEGG or MetaCyc, so a group may be only a fragment of its pathway.

1. CoA:apo-[acyl-carrier-protein] pantetheinephosphotransferase, EC 2.7.8.7, 2.7.8.-
   CoA + apo-ACP <-> Adenosine 3-5-bisphosphate + ACP  (cytosol)
   Genes: bin46.fa_assembly.RAST.CDS.1669_mRNA and bin46.fa_assembly.RAST.CDS.1935_mRNA and bin46.fa_assembly.RAST.CDS.1935 and bin46.fa_assembly.RAST.CDS.1669

2. ATP:pantothenate 4'-phosphotransferase, EC 2.7.1.33
   ATP + PAN -> ADP + H+ + 4-phosphopantothenate  (cytosol)
   Genes: bin46.fa_assembly.RAST.CDS.859_mRNA and bin46.fa_assembly.RAST.CDS.859

3. ATP:pantothenate 4'-phosphotransferase, EC 2.7.1.34, 2.7.1.33
   ATP + Pantetheine -> ADP + H+ + Phosphopantetheine  (cytosol)
   Genes: bin46.fa_assembly.RAST.CDS.859_mRNA and bin46.fa_assembly.RAST.CDS.859

4. ATP:pantetheine-4'-phosphate adenylyltransferase, EC 2.7.7.3
   ATP + Phosphopantetheine -> PPi + Dephospho-CoA  (cytosol)
   Genes: bin46.fa_assembly.RAST.CDS.1781_mRNA and bin46.fa_assembly.RAST.CDS.1781

5. ATP:dephospho-CoA 3'-phosphotransferase, EC 2.7.1.24
   ATP + Dephospho-CoA -> ADP + CoA + H+  (cytosol)
   Genes: bin46.fa_assembly.RAST.CDS.2008 and bin46.fa_assembly.RAST.CDS.2008_mRNA

6. 2,3-Dihydroxy-3-methylbutanoate hydro-lyase, EC 4.2.1.9
   2,3-Dihydroxy-isovalerate -> H2O + 3-Methyl-2-oxobutanoate  (cytosol)